C_beijerinckii_791 (DriesClose/Validation-PaRMMoSaHN): hypotaurine degradation
Organism: an organism or community that the file does not name
24 reactions and 8 genes.

1. 2,5-dioxopentanoate:NADP+ 5-oxidoreductase (rxn00196_c0), EC 1.2.1.26
   H2O + NADP + 2,5-Dioxopentanoate <-> 2 H+ + 2-Oxoglutarate + NADPH  (cytosol)
   Genes: HFBJIN_04055 or HFBJIN_10130 or HFBJIN_11770 or HFBJIN_13430 or HFBJIN_25270

2. Acetaldehyde:NAD+ oxidoreductase (rxn00506_c0), EC 1.2.1.5
   H2O + NAD + Acetaldehyde -> 2 H+ + NADH + Acetate  (cytosol)
   Genes: HFBJIN_04055 or HFBJIN_10130 or HFBJIN_11770 or HFBJIN_13430 or HFBJIN_25270

3. 3-aminopropanal:NAD+ oxidoreductase (rxn00653_c0), EC 1.2.1.5
   2 H+ + NADH + beta-Alanine <-> H2O + NAD + 3-Aminopropanal  (cytosol)
   Genes: HFBJIN_04055 or HFBJIN_10130 or HFBJIN_11770 or HFBJIN_13430 or HFBJIN_25270

4. D-Glyceraldehyde:NAD+ oxidoreductase (rxn01286_c0), EC 1.2.1.3, 1.1.1.70
   H2O + NAD + D-Glyceraldehyde -> 2 H+ + NADH + Glycerate  (cytosol)
   Genes: HFBJIN_04055 or HFBJIN_10130 or HFBJIN_11770 or HFBJIN_13430 or HFBJIN_25270

5. 4-Aminobutyraldehyde:NAD+ oxidoreductase (rxn01459_c0), EC 1.2.1.3, 1.1.1.70
   H2O + NADP + 4-Aminobutanal -> 2 H+ + NADPH + GABA  (cytosol)
   Genes: HFBJIN_04055 or HFBJIN_10130 or HFBJIN_11770 or HFBJIN_13430 or HFBJIN_25270

6. 4-aminobutanal:NAD+ 1-oxidoreductase (rxn01851_c0), EC 1.2.1.19, 1.5.1.35
   H2O + NAD + 4-Aminobutanal -> 2 H+ + NADH + GABA  (cytosol)
   Genes: HFBJIN_04055 or HFBJIN_10130 or HFBJIN_11770 or HFBJIN_13430 or HFBJIN_25270

7. Indole-3-acetaldehyde:NAD+ oxidoreductase (rxn01937_c0), EC 1.2.1.3, 1.1.1.70
   H2O + NAD + Indoleacetaldehyde <-> 2 H+ + NADH + Indoleacetate  (cytosol)
   Genes: HFBJIN_04055 or HFBJIN_10130 or HFBJIN_11770 or HFBJIN_13430 or HFBJIN_25270

8. 2-Propyn-1-al:NAD+ oxidoreductase (rxn02106_c0), EC 1.2.1.3, 1.1.1.70
   H2O + NAD + 2-Propyn-1-al <-> 2 H+ + NADH + Propynoate  (cytosol)
   Genes: HFBJIN_04055 or HFBJIN_10130 or HFBJIN_11770 or HFBJIN_13430 or HFBJIN_25270

9. D-Glucuronolactone:NAD+ oxidoreductase (rxn02122_c0), EC 1.2.1.3, 1.1.1.70
   2 H2O + NAD + Glucurone -> 3 H+ + NADH + D-Glucarate  (cytosol)
   Genes: HFBJIN_04055 or HFBJIN_10130 or HFBJIN_11770 or HFBJIN_13430 or HFBJIN_25270

10. 4-Trimethylammoniobutanal:NAD+ 1-oxidoreductase (rxn02350_c0), EC 1.2.1.47
   H2O + NAD + 4-Trimethylammoniobutanal <-> 2 H+ + NADH + gamma-butyrobetaine  (cytosol)
   Genes: HFBJIN_04055 or HFBJIN_10130 or HFBJIN_11770 or HFBJIN_13430 or HFBJIN_25270

11. 3,4-Dihydroxyphenylacetaldehyde:NAD+ oxidoreductase (rxn02364_c0), EC 1.2.1.29
   H2O + NAD + Protocatechuatealdehyde <-> 2 H+ + NADH + Homoprotocatechuate  (cytosol)
   Genes: HFBJIN_04055 or HFBJIN_10130 or HFBJIN_11770 or HFBJIN_13430 or HFBJIN_25270

12. (S)-Methylmalonate semialdehyde:NAD+ oxidoreductase (rxn02729_c0), EC 1.2.1.3, 1.1.1.70
   H2O + NAD + 3-Oxo-2-methylpropanoate <-> 2 H+ + NADH + Methylmalonate  (cytosol)
   Genes: HFBJIN_04055 or HFBJIN_10130 or HFBJIN_11770 or HFBJIN_13430 or HFBJIN_25270

13. Imidazole acetaldehyde:NAD+ oxidoreductase (rxn02853_c0), EC 1.2.1.3, 1.1.1.70
   H2O + NAD + Imidazole acetaldehyde <-> 2 H+ + NADH + 4-Imidazoleacetate  (cytosol)
   Genes: HFBJIN_04055 or HFBJIN_10130 or HFBJIN_11770 or HFBJIN_13430 or HFBJIN_25270

14. 3alpha,7alpha-Dihydroxy-5beta-cholestan-26-al:NAD+ oxidoreductase (rxn03106_c0), EC 1.2.1.3, 1.1.1.70
   H2O + NAD + 3alpha,7alpha-Dihydroxy-5beta-cholestan-26-al <-> 2 H+ + NADH + 3alpha,7alpha-Dihydroxy-5beta-cholestanate  (cytosol)
   Genes: HFBJIN_04055 or HFBJIN_10130 or HFBJIN_11770 or HFBJIN_13430 or HFBJIN_25270

15. 3,4-Dihydroxymandelaldehyde:NAD+ oxidoreductase (rxn03335_c0), EC 1.2.1.5
   H2O + NAD + 3,4-Dihydroxymandelaldehyde <-> 2 H+ + NADH + Dihydroxymandelic acid  (cytosol)
   Genes: HFBJIN_04055 or HFBJIN_10130 or HFBJIN_11770 or HFBJIN_13430 or HFBJIN_25270

16. 3-Methoxy-4-hydroxyphenylglycolaldehyde:NAD+ oxidoreductase (rxn03343_c0), EC 1.2.1.5
   H2O + NAD + 3-Methoxy-4-hydroxyphenylglycolaldehyde <-> 2 H+ + NADH + Vanillylmandelic acid  (cytosol)
   Genes: HFBJIN_04055 or HFBJIN_10130 or HFBJIN_11770 or HFBJIN_13430 or HFBJIN_25270

17. 5-Hydroxyindoleacetaldehyde:NAD+ oxidoreductase (rxn03354_c0), EC 1.2.1.3, 1.1.1.70
   H2O + NAD + 5-Hydroxyindoleacetaldehyde <-> 2 H+ + NADH + 5-Hydroxyindoleacetate  (cytosol)
   Genes: HFBJIN_04055 or HFBJIN_10130 or HFBJIN_11770 or HFBJIN_13430 or HFBJIN_25270

18. N4-Acetylaminobutanal:NAD+ oxidoreductase (rxn03423_c0), EC 1.2.1.3, 1.1.1.70
   H2O + NAD + N4-Acetylaminobutanal <-> 2 H+ + NADH + 4-Acetamidobutanoate  (cytosol)
   Genes: HFBJIN_04055 or HFBJIN_10130 or HFBJIN_11770 or HFBJIN_13430 or HFBJIN_25270

19. Chloroacetaldehyde:NAD+ oxidoreductase (rxn03598_c0), EC 1.2.1.3, 1.1.1.70
   H2O + NAD + 2-Chloroethanal <-> 2 H+ + NADH + Chloroacetic acid  (cytosol)
   Genes: HFBJIN_04055 or HFBJIN_10130 or HFBJIN_11770 or HFBJIN_13430 or HFBJIN_25270

20. taurine:pyruvate aminotransferase (rxn03924_c0), EC 2.6.1.77
   Pyruvate + Taurine <-> L-Alanine + Sulfoacetaldehyde  (cytosol)
   Genes: HFBJIN_10025 or HFBJIN_22345 or HFBJIN_22985

21. Aldehyde:NAD+ oxidoreductase (rxn04234_c0), EC 1.2.1.3, 1.1.1.70
   H2O + NAD + Perillaldehyde <-> 2 H+ + NADH + Perillic acid  (cytosol)
   Genes: HFBJIN_04055 or HFBJIN_10130 or HFBJIN_11770 or HFBJIN_13430 or HFBJIN_25270

22. 1-octanal dehydrogenase (NAD+) (rxn09975_c0), EC 1.2.1.3, 1.1.1.70
   H2O + NAD + octanal <-> 2 H+ + NADH + octanoate  (cytosol)
   Genes: HFBJIN_04055 or HFBJIN_10130 or HFBJIN_11770 or HFBJIN_13430 or HFBJIN_25270

23. fatty aldehyde dehydrogenase (rxn19124_c0), EC 1.2.1.3, 1.1.1.70
   H2O + NAD + 1-Octanal <-> 2 H+ + NADH + octanoate  (cytosol)
   Genes: HFBJIN_04055 or HFBJIN_10130 or HFBJIN_11770 or HFBJIN_13430 or HFBJIN_25270

24. 3-Butyn-1-al:NAD+ oxidoreductase (rxn33160_c0), EC 1.2.1.3, 1.1.1.70
   H2O + NAD + 3-Butyn-1-al <-> 2 H+ + NADH + 3-Butynoate  (cytosol)
   Genes: HFBJIN_04055 or HFBJIN_10130 or HFBJIN_11770 or HFBJIN_13430 or HFBJIN_25270